# Metabolic pathways - Oryza sativa japonica (Japanese rice) (part 2 of 14)
KEGG pathway osa01100
Organism: Oryza sativa japonica (Japanese rice) (Eukaryotes > Plants > Monocots > Grass family)
Projected from a reference pathway through KEGG orthologs, so not all of it need apply to this organism.

[N-glycan precursor biosynthesis (module M00055, complete in this genome)]
Step 2: N-Acetyl-D-glucosaminyldiphosphodolichol <=> N,N'-Chitobiosyldiphosphodolichol. UDP-N-acetyl-D-glucosamine + N-Acetyl-D-glucosaminyldiphosphodolichol <=> UDP + N,N'-Chitobiosyldiphosphodolichol (R05970, EC 2.4.1.141). Catalysed by beta-1,4-N-acetylglucosaminyltransferase: 4329330; beta-1,4-N-acetylglucosaminyltransferase: 4333143.
Step 3: N,N'-Chitobiosyldiphosphodolichol <=> (GlcNAc)2 (Man)1 (PP-Dol)1. GDP-D-mannose + N,N'-Chitobiosyldiphosphodolichol <=> GDP + G00003 (R05972, EC 2.4.1.142). Catalysed by beta-1,4-mannosyltransferase: 4331831, 4341323.
Step 4: (GlcNAc)2 (Man)1 (PP-Dol)1 <=> (GlcNAc)2 (Man)2 (PP-Dol)1. GDP-D-mannose + G00003 <=> GDP + G00004 (R05973, EC 2.4.1.132). Catalysed by alpha-1,3/alpha-1,6-mannosyltransferase: 4336813.
Step 5: (GlcNAc)2 (Man)2 (PP-Dol)1 <=> (GlcNAc)2 (Man)3 (PP-Dol)1. GDP-D-mannose + G00004 <=> GDP + G00005 (R06238, EC 2.4.1.257). Catalysed by alpha-1,3/alpha-1,6-mannosyltransferase: 4336813.
Step 6: (GlcNAc)2 (Man)3 (PP-Dol)1 <=> (GlcNAc)2 (Man)4 (PP-Dol)1. G00005 + GDP-D-mannose <=> G10526 + GDP (R06127, EC 2.4.1.131). Catalysed by alpha-1,2-mannosyltransferase: 4352649.
Step 7: (GlcNAc)2 (Man)4 (PP-Dol)1 <=> (GlcNAc)2 (Man)5 (PP-Dol)1. G10526 + GDP-D-mannose <=> G00006 + GDP (R06128, EC 2.4.1.131). Catalysed by alpha-1,2-mannosyltransferase: 4352649.
Step 8: (GlcNAc)2 (Man)5 (PP-Dol)1 <=> (GlcNAc)2 (Man)6 (PP-Dol)1. Dolichyl phosphate D-mannose + G00006 <=> Dolichyl phosphate + G10595 (R06258, EC 2.4.1.258). Catalysed by alpha-1,3-mannosyltransferase: 9266078.
Step 9: (GlcNAc)2 (Man)6 (PP-Dol)1 <=> (GlcNAc)2 (Man)7 (PP-Dol)1. Dolichyl phosphate D-mannose + G10595 <=> Dolichyl phosphate + G10596 (R06259, EC 2.4.1.259). Catalysed by alpha-1,2-mannosyltransferase: 4325533.
Step 10: (GlcNAc)2 (Man)7 (PP-Dol)1 <=> (GlcNAc)2 (Man)8 (PP-Dol)1. Dolichyl phosphate D-mannose + G10596 <=> Dolichyl phosphate + G10597 (R06260, EC 2.4.1.260). Catalysed by alpha-1,6-mannosyltransferase: 4336560.
Step 11: (GlcNAc)2 (Man)8 (PP-Dol)1 <=> (GlcNAc)2 (Man)9 (PP-Dol)1. Dolichyl phosphate D-mannose + G10597 <=> Dolichyl phosphate + G00007 (R06261, EC 2.4.1.261). Catalysed by alpha-1,2-mannosyltransferase: 4325533.
Step 12: From the substrate of step 1: Dolichyl phosphate <=> Dolichyl beta-D-glucosyl phosphate. UDP-glucose + Dolichyl phosphate <=> UDP + Dolichyl beta-D-glucosyl phosphate (R01005, EC 2.4.1.117). Catalysed by dolichyl-phosphate beta-glucosyltransferase: 4334604.
Step 13: Dolichyl beta-D-glucosyl phosphate + (GlcNAc)2 (Man)9 (PP-Dol)1 <=> (Glc)1 (GlcNAc)2 (Man)9 (PP-Dol)1. Dolichyl D-glucosyl phosphate + G00007 <=> Dolichyl phosphate + G10598 (R06262, EC 2.4.1.267). Catalysed by alpha-1,3-glucosyltransferase: 4342475.
Step 14: (Glc)1 (GlcNAc)2 (Man)9 (PP-Dol)1 <=> (Glc)2 (GlcNAc)2 (Man)9 (PP-Dol)1. Dolichyl D-glucosyl phosphate + G10598 <=> Dolichyl phosphate + G10599 (R06263, EC 2.4.1.265). Catalysed by alpha-1,3-glucosyltransferase: 4330363.
Step 15: (Glc)2 (GlcNAc)2 (Man)9 (PP-Dol)1 <=> (Glc)3 (GlcNAc)2 (Man)9 (PP-Dol)1. Dolichyl D-glucosyl phosphate + G10599 <=> Dolichyl phosphate + G00008 (R06264, EC 2.4.1.256). Catalysed by alpha-1,2-glucosyltransferase: 4336325.

[Monolignol biosynthesis, phenylalanine/tyrosine => monolignol (module M00039, complete in this genome)]
Step 1: L-Phenylalanine <=> trans-Cinnamate. L-Phenylalanine <=> trans-Cinnamate + Ammonia (R00697, EC 4.3.1.24, 4.3.1.25). Catalysed by phenylalanine ammonia-lyase: 4330036, 4330037, PAL06 (4330040), 4336415, 4338861, 4351235, 4352358; phenylalanine/tyrosine ammonia-lyase: OsJ_07592 (4330034).
Step 2: trans-Cinnamate <=> 4-Coumarate. trans-Cinnamate + [Reduced NADPH---hemoprotein reductase] + Oxygen <=> 4-Coumarate + [Oxidized NADPH---hemoprotein reductase] + H2O (R02253, EC 1.14.14.91). Catalysed by trans-cinnamate 4-monooxygenase: 4329324, 4329329, 4338409, 9270590.
Step 3: New starting compound: L-Tyrosine <=> 4-Coumarate. L-Tyrosine <=> 4-Coumarate + Ammonia (R00737, EC 4.3.1.25). Catalysed by phenylalanine/tyrosine ammonia-lyase: OsJ_07592.
Step 4: 4-Coumarate <=> p-Coumaroyl-CoA. ATP + 4-Coumarate + CoA <=> AMP + Diphosphate + p-Coumaroyl-CoA (R01616, EC 6.2.1.12). Catalysed by 4-coumarate--CoA ligase: 112935996, 4CL-3 (4328485), 4CL.2 (4330407), 4CLL1 (4331650), 4CL4 (4341718), 4CLL7 (4342925), 4CL (4345054), 4CL5 (4345717), 9267647, 9269113, 4CLL5 (9270232), 9272068.
Step 5: p-Coumaroyl-CoA <=> 4-Hydroxycinnamyl aldehyde. 4-Hydroxycinnamyl aldehyde + CoA + NADP+ <=> p-Coumaroyl-CoA + NADPH + H+ (R01615, EC 1.2.1.44). Catalysed by cinnamoyl-CoA reductase: 107278880, 112935999, 4323945, 4327908, 4327909, 4328509, CCR1 (4331085), 4331101, 4331103, 4345156, 4345689, 4346438, 4346551, 4347074.
Step 6: 4-Hydroxycinnamyl aldehyde <=> 4-Coumaryl alcohol. 4-Hydroxycinnamyl aldehyde + NADPH + H+ <=> 4-Coumaryl alcohol + NADP+ (R07437, EC 1.1.1.195). Catalysed by cinnamyl-alcohol dehydrogenase: CAD (4328552), CAD6 (4335223), CAD7 (4336968), CAD8A (4346988), CAD8B (4346989), CAD8D (4346993), CAD1 (4348242), CAD3 (4348690), 4350952, CAD9 (9266669), 9267509, CAD8C (9269515).
Step 7: From the product of step 4: p-Coumaroyl-CoA <=> 4-Coumaroylshikimate. p-Coumaroyl-CoA + Shikimate <=> CoA + 4-Coumaroylshikimate (R02416, EC 2.3.1.133). Catalysed by shikimate O-hydroxycinnamoyltransferase: HCT3 (4340333), HCT4 (4340338), 4344921, 4346205, 4347092, 4349948, 9268895.
Step 8: 4-Coumaroylshikimate <=> 5-O-Caffeoylshikimic acid. 4-Coumaroylshikimate + [Reduced NADPH---hemoprotein reductase] + Oxygen <=> 5-O-Caffeoylshikimic acid + [Oxidized NADPH---hemoprotein reductase] + H2O (R06582, EC 1.14.14.96). Catalysed by 5-O-(4-coumaroyl)-D-quinate 3'-monooxygenase: 4339188.
Step 9: 5-O-Caffeoylshikimic acid <=> Caffeoyl-CoA. 5-O-Caffeoylshikimic acid + CoA <=> Caffeoyl-CoA + Shikimate (R07433, EC 2.3.1.133). Catalysed by shikimate O-hydroxycinnamoyltransferase: HCT3, HCT4, 4344921, 4346205, 4347092, 4349948, 9268895.
Step 10: Caffeoyl-CoA <=> Feruloyl-CoA. S-Adenosyl-L-methionine + Caffeoyl-CoA <=> S-Adenosyl-L-homocysteine + Feruloyl-CoA (R01942, EC 2.1.1.104). Catalysed by caffeoyl-CoA O-methyltransferase: 4340240, 4347397.
Step 11: Feruloyl-CoA <=> Coniferyl aldehyde. Coniferyl aldehyde + CoA + NADP+ <=> Feruloyl-CoA + NADPH + H+ (R02193, EC 1.2.1.44). Catalysed by cinnamoyl-CoA reductase: 107278880, 112935999, 4323945, 4327908, 4327909, 4328509, CCR1, 4331101, 4331103, 4345156, 4345689, 4346438, 4346551, 4347074.
Step 12: Coniferyl aldehyde <=> Coniferyl alcohol. Coniferyl alcohol + NADP+ <=> Coniferyl aldehyde + NADPH + H+ (R02593, EC 1.1.1.195). Catalysed by cinnamyl-alcohol dehydrogenase: CAD, CAD6, CAD7, CAD8A, CAD8B, CAD8D, CAD1, CAD3, 4350952, CAD9, 9267509, CAD8C.
Step 13: From the product of step 11: Coniferyl aldehyde <=> 5-Hydroxyconiferaldehyde. Coniferyl aldehyde + NADPH + H+ + Oxygen <=> 5-Hydroxyconiferaldehyde + NADP+ + H2O (R06572, EC 1.14.13.-). Catalysed by ferulate-5-hydroxylase: 4349097, 9270922.
Step 14: 5-Hydroxyconiferaldehyde <=> Sinapoyl aldehyde. 5-Hydroxyconiferaldehyde + S-Adenosyl-L-methionine <=> Sinapoyl aldehyde + S-Adenosyl-L-homocysteine (R06576, EC 2.1.1.68). Catalysed by caffeic acid 3-O-methyltransferase / acetylserotonin O-methyltransferase / flavone 3'-O-methyltransferase: COMT (4344702).
Step 15: Sinapoyl aldehyde <=> Sinapyl alcohol. Sinapyl alcohol + NADP+ <=> Sinapoyl aldehyde + NADPH + H+ (R03918, EC 1.1.1.195). Catalysed by cinnamyl-alcohol dehydrogenase: CAD, CAD6, CAD7, CAD8A, CAD8B, CAD8D, CAD1, CAD3, 4350952, CAD9, 9267509, CAD8C.

[Reductive pentose phosphate cycle (Calvin cycle) (module M00165, complete in this genome)]
Step 1: CO2 + D-Ribulose 1,5-bisphosphate <=> 3-Phospho-D-glycerate. D-Ribulose 1,5-bisphosphate + CO2 + H2O <=> 2 3-Phospho-D-glycerate (R00024, EC 4.1.1.39). Catalysed by ribulose-bisphosphate carboxylase large chain: rbcL (3131463); ribulose-bisphosphate carboxylase small chain: 4328326, OsJ_17688 (4351966), RBCS1 (4352014), 4352016, 4352021.
Step 2: 3-Phospho-D-glycerate <=> 3-Phospho-D-glyceroyl phosphate. ATP + 3-Phospho-D-glycerate <=> ADP + 3-Phospho-D-glyceroyl phosphate (R01512, EC 2.7.2.3). Catalysed by phosphoglycerate kinase: 4328435, 4339204, 4341792, 4348728, 9268592.
Step 3: 3-Phospho-D-glyceroyl phosphate <=> D-Glyceraldehyde 3-phosphate. D-Glyceraldehyde 3-phosphate + Orthophosphate + NAD+ <=> 3-Phospho-D-glyceroyl phosphate + NADH + H+ (R01061, EC 1.2.1.12). Catalysed by glyceraldehyde 3-phosphate dehydrogenase (phosphorylating): 4328446, GAPC3 (4329892), GAPC2 (4336216), 4341782, GAPC (4344564). Alternatively: D-Glyceraldehyde 3-phosphate + Orthophosphate + NADP+ <=> 3-Phospho-D-glyceroyl phosphate + NADPH + H+ (R01063, EC 1.2.1.13). Catalysed by glyceraldehyde-3-phosphate dehydrogenase (NADP+) (phosphorylating): 4331495, 4336044.
Step 4: D-Glyceraldehyde 3-phosphate <=> Glycerone phosphate (R01015, EC 5.3.1.1). Catalysed by triosephosphate isomerase (TIM): OsJ_00367 (4325211), 4327400, 4347691.
Step 5: D-Glyceraldehyde 3-phosphate + Glycerone phosphate <=> D-Fructose 1,6-bisphosphate. D-Fructose 1,6-bisphosphate <=> Glycerone phosphate + D-Glyceraldehyde 3-phosphate (R01068, EC 4.1.2.13). Catalysed by fructose-bisphosphate aldolase, class I: FBA2 (107277365), AldC-1 (4325027), 4326074, FBA1 (4338737), 4341496, 4344545, ALDP (4349897).
Step 6: D-Fructose 1,6-bisphosphate <=> D-Fructose 6-phosphate. D-Fructose 1,6-bisphosphate + H2O <=> D-Fructose 6-phosphate + Orthophosphate (R00762, EC 3.1.3.11). Catalysed by fructose-1,6-bisphosphatase I: CFBP1 (4325071), FBPase (4332364), 4338912, 4341770.
Step 7: D-Fructose 6-phosphate + D-Glyceraldehyde 3-phosphate <=> D-Erythrose 4-phosphate + D-Xylulose 5-phosphate (R01067, EC 2.2.1.1). Catalysed by transketolase: 4335330, 4340025.
Step 8: D-Erythrose 4-phosphate + Glycerone phosphate <=> Sedoheptulose 1,7-bisphosphate. Sedoheptulose 1,7-bisphosphate <=> Glycerone phosphate + D-Erythrose 4-phosphate (R01829, EC 4.1.2.13). Catalysed by fructose-bisphosphate aldolase, class I: FBA2, AldC-1, 4326074, FBA1, 4341496, 4344545, ALDP.
Step 9: From the product of step 7: D-Erythrose 4-phosphate + D-Fructose 6-phosphate <=> Sedoheptulose 7-phosphate + D-Glyceraldehyde 3-phosphate. Sedoheptulose 7-phosphate + D-Glyceraldehyde 3-phosphate <=> D-Erythrose 4-phosphate + D-Fructose 6-phosphate (R08575, EC 2.2.1.2). Catalysed by transaldolase: 4327239, 4344683.
Step 10: From the product of step 8: Sedoheptulose 1,7-bisphosphate <=> Sedoheptulose 7-phosphate. Sedoheptulose 1,7-bisphosphate + H2O <=> Sedoheptulose 7-phosphate + Orthophosphate (R01845, EC 3.1.3.37). Catalysed by sedoheptulose-bisphosphatase: 4335227.
Step 11: Sedoheptulose 7-phosphate + D-Glyceraldehyde 3-phosphate <=> D-Ribose 5-phosphate + D-Xylulose 5-phosphate (R01641, EC 2.2.1.1). Catalysed by transketolase: 4335330, 4340025.
Step 12: D-Ribose 5-phosphate <=> D-Ribulose 5-phosphate (R01056, EC 5.3.1.6). Catalysed by ribose 5-phosphate isomerase A: 4334316, 4335430, 4342543.
Step 13: From the product of step 11: D-Xylulose 5-phosphate <=> D-Ribulose 5-phosphate. D-Ribulose 5-phosphate <=> D-Xylulose 5-phosphate (R01529, EC 5.1.3.1). Catalysed by ribulose-phosphate 3-epimerase: OsJ_09567 (4331761), PPE (4347508).
Step 14: D-Ribulose 5-phosphate <=> D-Ribulose 1,5-bisphosphate. ATP + D-Ribulose 5-phosphate <=> ADP + D-Ribulose 1,5-bisphosphate (R01523, EC 2.7.1.19). Catalysed by phosphoribulokinase: 4330413, 9268984.

[Citrate cycle (TCA cycle, Krebs cycle) (module M00009, complete in this genome)]
Step 1: Acetyl-CoA + Oxaloacetate <=> Citrate. Citrate + CoA <=> Acetyl-CoA + H2O + Oxaloacetate (R00351, EC 2.3.3.1). Catalysed by citrate synthase: 4328598, 4328812, 4350660.
Step 2: Citrate <=> Isocitrate. Citrate <=> cis-Aconitate + H2O (R01325, EC 4.2.1.3). Catalysed by aconitate hydratase: 4331547, 4340833, 9270306. Then: Isocitrate <=> cis-Aconitate + H2O (R01900, EC 4.2.1.3). Catalysed by aconitate hydratase: 4331547, 4340833, 9270306. Alternatively: Citrate <=> Isocitrate (R01324, EC 4.2.1.3). Catalysed by aconitate hydratase: 4331547, 4340833, 9270306.
Step 3: Isocitrate <=> 2-Oxoglutarate. Isocitrate + NADP+ <=> Oxalosuccinate + NADPH + H+ (R01899, EC 1.1.1.42). Catalysed by isocitrate dehydrogenase: 4324176, 4327213, 4336353, 4339674. Then: Oxalosuccinate <=> 2-Oxoglutarate + CO2 (R00268, EC 1.1.1.42). Catalysed by isocitrate dehydrogenase: 4324176, 4327213, 4336353, 4339674. Alternatively: Isocitrate + NADP+ <=> 2-Oxoglutarate + CO2 + NADPH + H+ (R00267, EC 1.1.1.42). Catalysed by isocitrate dehydrogenase: 4324176, 4327213, 4336353, 4339674. Alternatively: Isocitrate + NAD+ <=> 2-Oxoglutarate + CO2 + NADH + H+ (R00709, EC 1.1.1.41). Catalysed by isocitrate dehydrogenase (NAD+): 4324442, 4329858, 4336169.
Step 4: 2-Oxoglutarate + Enzyme N6-(lipoyl)lysine => [Dihydrolipoyllysine-residue succinyltransferase] S-succinyldihydrolipoyllysine. 2-Oxoglutarate + Thiamin diphosphate <=> 3-Carboxy-1-hydroxypropyl-ThPP + CO2 (R00621, EC 1.2.4.2). Catalysed by 2-oxoglutarate dehydrogenase E1 component: 4335673, 4344403. Then: 3-Carboxy-1-hydroxypropyl-ThPP + Enzyme N6-(lipoyl)lysine <=> [Dihydrolipoyllysine-residue succinyltransferase] S-succinyldihydrolipoyllysine + Thiamin diphosphate (R03316, EC 1.2.4.2). Catalysed by 2-oxoglutarate dehydrogenase E1 component: 4335673, 4344403. Alternatively: 2-Oxoglutarate + Enzyme N6-(lipoyl)lysine <=> [Dihydrolipoyllysine-residue succinyltransferase] S-succinyldihydrolipoyllysine + CO2 (R01700, EC 1.2.4.2). Catalysed by 2-oxoglutarate dehydrogenase E1 component: 4335673, 4344403.
Step 5: [Dihydrolipoyllysine-residue succinyltransferase] S-succinyldihydrolipoyllysine => Succinyl-CoA + Enzyme N6-(dihydrolipoyl)lysine. Succinyl-CoA + Enzyme N6-(dihydrolipoyl)lysine <=> CoA + [Dihydrolipoyllysine-residue succinyltransferase] S-succinyldihydrolipoyllysine (R02570, EC 2.3.1.61). Catalysed by 2-oxoglutarate dehydrogenase E2 component (dihydrolipoamide succinyltransferase): 4335689, 9266803.
Step 6: Enzyme N6-(dihydrolipoyl)lysine <=> Enzyme N6-(lipoyl)lysine. Enzyme N6-(dihydrolipoyl)lysine + NAD+ <=> Enzyme N6-(lipoyl)lysine + NADH + H+ (R07618, EC 1.8.1.4). Catalysed by dihydrolipoyl dehydrogenase: 4326849, 4326980, 4337862, 4337881.
Step 7: Succinyl-CoA <=> Succinate. GTP + Succinate + CoA <=> GDP + Orthophosphate + Succinyl-CoA (R00432, EC 6.2.1.4). Catalysed by succinyl-CoA synthetase alpha subunit: OsJ_24862 (4343710); succinyl-CoA synthetase beta subunit: OsJ_07569 (4330016). Alternatively: ITP + Succinate + CoA <=> IDP + Orthophosphate + Succinyl-CoA (R00727, EC 6.2.1.4). Catalysed by succinyl-CoA synthetase alpha subunit: OsJ_24862; succinyl-CoA synthetase beta subunit: OsJ_07569.
Step 8: Succinate <=> Fumarate. Quinone + Succinate <=> Hydroquinone + Fumarate (R02164, EC 1.3.5.1). Catalysed by succinate dehydrogenase (ubiquinone) flavoprotein subunit: FP (4342350); succinate dehydrogenase (ubiquinone) iron-sulfur subunit: Ip (4344541), 4346890; succinate dehydrogenase (ubiquinone) cytochrome b560 subunit: OsJ_05172 (4328125), OsJ_24481 (4343404); succinate dehydrogenase (ubiquinone) subunit 4: SDH4 (4326521), 4338591.
Step 9: Fumarate <=> (S)-Malate. (S)-Malate <=> Fumarate + H2O (R01082, EC 4.2.1.2). Catalysed by fumarate hydratase, class II: 4332774.
Step 10: (S)-Malate <=> Oxaloacetate. (S)-Malate + NAD+ <=> Oxaloacetate + NADH + H+ (R00342, EC 1.1.1.37). Catalysed by malate dehydrogenase: 4336595, PP37 (4348905); malate dehydrogenase: 4326249, 4327423, 4334274, 4339682, 4343993, 4345657, OsJ_36976 (4352871).

[Tocopherol/tocotorienol biosynthesis, homogentisate + phytyl/geranylgeranyl-PP => tocopherol/tocotorienol (module M00112, complete in this genome)]
Step 1: Phytyl diphosphate + Homogentisate <=> 2-Methyl-6-phytylquinol. Phytyl diphosphate + Homogentisate <=> 2-Methyl-6-phytylquinol + Diphosphate + CO2 (R07500, EC 2.5.1.115). Catalysed by homogentisate phytyltransferase / homogentisate geranylgeranyltransferase: HGGT (4341663), 4341724, HPT1 (4341727).
Step 2: 2-Methyl-6-phytylquinol <=> 2,3-Dimethyl-5-phytylquinol. 2-Methyl-6-phytylquinol + S-Adenosyl-L-methionine <=> 2,3-Dimethyl-5-phytylquinol + S-Adenosyl-L-homocysteine (R07501, EC 2.1.1.295). Catalysed by MPBQ/MSBQ methyltransferase: arsM2 (107277102), E37 (4352791).
Step 3: 2,3-Dimethyl-5-phytylquinol <=> gamma-Tocopherol (R07502, EC 5.5.1.24). Catalysed by tocopherol cyclase: OsJ_06237 (4329007).
Step 4: gamma-Tocopherol <=> alpha-Tocopherol. S-Adenosyl-L-methionine + gamma-Tocopherol <=> S-Adenosyl-L-homocysteine + alpha-Tocopherol (R07236, EC 2.1.1.95). Catalysed by tocopherol O-methyltransferase: G-TMT (4330437).
Step 5: From the product of step 1: 2-Methyl-6-phytylquinol <=> delta-Tocopherol (R07503, EC 5.5.1.24). Catalysed by tocopherol cyclase: OsJ_06237.
Step 6: delta-Tocopherol <=> beta-Tocopherol. delta-Tocopherol + S-Adenosyl-L-methionine <=> beta-Tocopherol + S-Adenosyl-L-homocysteine (R07504, EC 2.1.1.95). Catalysed by tocopherol O-methyltransferase: G-TMT.
Step 7: From the substrate of step 1: Geranylgeranyl diphosphate + Homogentisate <=> 6-Geranylgeranyl-2-methylbenzene-1,4-diol. Geranylgeranyl diphosphate + Homogentisate <=> Diphosphate + 6-Geranylgeranyl-2-methylbenzene-1,4-diol + CO2 (R10708, EC 2.5.1.116). Catalysed by homogentisate phytyltransferase / homogentisate geranylgeranyltransferase: HGGT, 4341724, HPT1.
Step 8: 6-Geranylgeranyl-2-methylbenzene-1,4-diol <=> 6-Geranylgeranyl-2,3-dimethylbenzene-1,4-diol. S-Adenosyl-L-methionine + 6-Geranylgeranyl-2-methylbenzene-1,4-diol <=> S-Adenosyl-L-homocysteine + 6-Geranylgeranyl-2,3-dimethylbenzene-1,4-diol (R10710, EC 2.1.1.295). Catalysed by MPBQ/MSBQ methyltransferase: arsM2, E37.
Step 9: 6-Geranylgeranyl-2,3-dimethylbenzene-1,4-diol <=> gamma-Tocotrienol. gamma-Tocotrienol <=> 6-Geranylgeranyl-2,3-dimethylbenzene-1,4-diol (R10624, EC 5.5.1.24). Catalysed by tocopherol cyclase: OsJ_06237.
Step 10: gamma-Tocotrienol <=> alpha-Tocotrienol. S-Adenosyl-L-methionine + gamma-Tocotrienol <=> S-Adenosyl-L-homocysteine + alpha-Tocotrienol (R10491, EC 2.1.1.95). Catalysed by tocopherol O-methyltransferase: G-TMT.
Step 11: From the product of step 7: 6-Geranylgeranyl-2-methylbenzene-1,4-diol <=> delta-Tocotrienol. delta-Tocotrienol <=> 6-Geranylgeranyl-2-methylbenzene-1,4-diol (R10623, EC 5.5.1.24). Catalysed by tocopherol cyclase: OsJ_06237.
Step 12: delta-Tocotrienol <=> beta-Tocotrienol. S-Adenosyl-L-methionine + delta-Tocotrienol <=> S-Adenosyl-L-homocysteine + beta-Tocotrienol (R10492, EC 2.1.1.95). Catalysed by tocopherol O-methyltransferase: G-TMT.

[Tetrahydrofolate biosynthesis, GTP => THF (module M00126, complete in this genome)]
Step 1: GTP <=> Formamidopyrimidine nucleoside triphosphate. GTP + H2O <=> Formamidopyrimidine nucleoside triphosphate (R00428, EC 3.5.4.16). Catalysed by GTP cyclohydrolase IA: 4337297.
Step 2: Formamidopyrimidine nucleoside triphosphate <=> 2,5-Diaminopyrimidine nucleoside triphosphate. Formamidopyrimidine nucleoside triphosphate + H2O <=> 2,5-Diaminopyrimidine nucleoside triphosphate + Formate (R05046, EC 3.5.4.16). Catalysed by GTP cyclohydrolase IA: 4337297.
Step 3: 2,5-Diaminopyrimidine nucleoside triphosphate <=> 2,5-Diamino-6-(5'-triphosphoryl-3',4'-trihydroxy-2'-oxopentyl)-amino-4-oxopyrimidine (R05048, EC 3.5.4.16). Catalysed by GTP cyclohydrolase IA: 4337297.
Step 4: 2,5-Diamino-6-(5'-triphosphoryl-3',4'-trihydroxy-2'-oxopentyl)-amino-4-oxopyrimidine <=> 7,8-Dihydroneopterin 3'-triphosphate. 7,8-Dihydroneopterin 3'-triphosphate + H2O <=> 2,5-Diamino-6-(5'-triphosphoryl-3',4'-trihydroxy-2'-oxopentyl)-amino-4-oxopyrimidine (R04639, EC 3.5.4.16). Catalysed by GTP cyclohydrolase IA: 4337297.
Step 5: 7,8-Dihydroneopterin 3'-triphosphate <=> Dihydroneopterin phosphate. Reaction R04638. No gene is listed for this step.
Step 6: Dihydroneopterin phosphate <=> 7,8-Dihydroneopterin. Reaction R04621. No gene is listed for this step.
Alternative to steps 5-6: 7,8-Dihydroneopterin 3'-triphosphate <=> 7,8-Dihydroneopterin. 7,8-Dihydroneopterin 3'-triphosphate + 3 H2O <=> 7,8-Dihydroneopterin + 3 Orthophosphate (R04620, EC 3.1.3.1). Catalysed by alkaline phosphatase D: 4329834.
Step 7: 7,8-Dihydroneopterin <=> 6-(Hydroxymethyl)-7,8-dihydropterin. 7,8-Dihydroneopterin <=> Glycolaldehyde + 6-(Hydroxymethyl)-7,8-dihydropterin (R03504, EC 4.1.2.25). Catalysed by 7,8-dihydroneopterin aldolase/epimerase/oxygenase: 4340171, 4346285, 4347851.
Step 8: 6-(Hydroxymethyl)-7,8-dihydropterin <=> 6-Hydroxymethyl-7,8-dihydropterin diphosphate. ATP + 6-(Hydroxymethyl)-7,8-dihydropterin <=> AMP + 6-Hydroxymethyl-7,8-dihydropterin diphosphate (R03503, EC 2.7.6.3). Catalysed by 2-amino-4-hydroxy-6-hydroxymethyldihydropteridine diphosphokinase / dihydropteroate synthase: 4343918.
Step 9: From the product of step 7: 6-(Hydroxymethyl)-7,8-dihydropterin <=> Dihydropteroate. 6-(Hydroxymethyl)-7,8-dihydropterin + 4-Aminobenzoate <=> Dihydropteroate + H2O (R03066, EC 2.5.1.15). Catalysed by 2-amino-4-hydroxy-6-hydroxymethyldihydropteridine diphosphokinase / dihydropteroate synthase: 4343918.
Step 10: From the product of step 8: 6-Hydroxymethyl-7,8-dihydropterin diphosphate <=> Dihydropteroate. 6-Hydroxymethyl-7,8-dihydropterin diphosphate + 4-Aminobenzoate <=> Diphosphate + Dihydropteroate (R03067, EC 2.5.1.15). Catalysed by 2-amino-4-hydroxy-6-hydroxymethyldihydropteridine diphosphokinase / dihydropteroate synthase: 4343918.
Step 11: Dihydropteroate <=> Dihydrofolate. ATP + Dihydropteroate + L-Glutamate <=> ADP + Orthophosphate + Dihydrofolate (R02237, EC 6.3.2.12, 6.3.2.17). Catalysed by folylpolyglutamate synthase: 4331360, 4349049; dihydrofolate synthase: 9266309.
Step 12: Dihydrofolate <=> Tetrahydrofolate. Tetrahydrofolate + NAD+ <=> Dihydrofolate + NADH + H+ (R00936, EC 1.5.1.3). Catalysed by dihydrofolate reductase / thymidylate synthase: 4350527, 9271078. Alternatively: Tetrahydrofolate + NADP+ <=> Dihydrofolate + NADPH + H+ (R00939, EC 1.5.1.3). Catalysed by dihydrofolate reductase / thymidylate synthase: 4350527, 9271078.

[Pentose phosphate pathway (Pentose phosphate cycle) (module M00004, complete in this genome)]
Step 1: beta-D-Glucose 6-phosphate <=> D-Glucono-1,5-lactone 6-phosphate. beta-D-Glucose 6-phosphate + NADP+ <=> D-Glucono-1,5-lactone 6-phosphate + NADPH + H+ (R02736, EC 1.1.1.363, 1.1.1.49). Catalysed by glucose-6-phosphate 1-dehydrogenase: 4329889, 4332659, 4333103, 4336209, 4342988. Alternatively: beta-D-Glucose 6-phosphate + NAD+ <=> D-Glucono-1,5-lactone 6-phosphate + NADH + H+ (R10907, EC 1.1.1.363). Catalysed by glucose-6-phosphate 1-dehydrogenase: 4329889, 4332659, 4333103, 4336209, 4342988.
Step 2: D-Glucono-1,5-lactone 6-phosphate <=> 6-Phospho-D-gluconate. D-Glucono-1,5-lactone 6-phosphate + H2O <=> 6-Phospho-D-gluconate (R02035, EC 3.1.1.31). Catalysed by 6-phosphogluconolactonase: 4333117, 4343843, OsJ_28176 (4346232), 4347654.
Step 3: 6-Phospho-D-gluconate <=> D-Ribulose 5-phosphate. 6-Phospho-D-gluconate + NADP+ <=> D-Ribulose 5-phosphate + CO2 + NADPH + H+ (R01528, EC 1.1.1.44). Catalysed by 6-phosphogluconate dehydrogenase: G6PGH1 (4339892), 6PGDH2 (4350528). Alternatively: 6-Phospho-D-gluconate + NAD+ <=> D-Ribulose 5-phosphate + CO2 + NADH + H+ (R10221, EC 1.1.1.343). Catalysed by 6-phosphogluconate dehydrogenase: G6PGH1, 6PGDH2.
Step 4: D-Ribulose 5-phosphate <=> D-Xylulose 5-phosphate. Reaction R01529 (OsJ_09567, PPE), as in step 13 of module M00165.
Step 5: From the product of step 3: D-Ribulose 5-phosphate <=> D-Ribose 5-phosphate. Reaction R01056 (4334316, 4335430, 4342543), as in step 12 of module M00165.
Step 6: D-Ribose 5-phosphate + D-Xylulose 5-phosphate <=> Sedoheptulose 7-phosphate + D-Glyceraldehyde 3-phosphate. Reaction R01641 (4335330, 4340025), as in step 11 of module M00165.
Step 7: Sedoheptulose 7-phosphate + D-Glyceraldehyde 3-phosphate <=> D-Erythrose 4-phosphate + D-Fructose 6-phosphate. Reaction R08575 (4327239, 4344683), as in step 9 of module M00165.
Step 8: D-Erythrose 4-phosphate + D-Xylulose 5-phosphate <=> D-Fructose 6-phosphate + D-Glyceraldehyde 3-phosphate. Reaction R01067 (4335330, 4340025), as in step 7 of module M00165.
Step 9: D-Fructose 6-phosphate <=> alpha-D-Glucose 6-phosphate. alpha-D-Glucose 6-phosphate <=> D-Fructose 6-phosphate (R13199, EC 5.3.1.9). Catalysed by glucose-6-phosphate isomerase: GPI-A (4334290), GPI-B (4340677), 4345842, 4347311.
Step 10: alpha-D-Glucose 6-phosphate <=> beta-D-Glucose 6-phosphate (R02739, EC 5.1.3.15, 5.3.1.9). Catalysed by glucose-6-phosphate 1-epimerase: 4327164, 4328481, 4337265, 4339654, 4346747, 9268618, 9269126; glucose-6-phosphate isomerase: GPI-A, GPI-B, 4345842, 4347311.

[Valine/isoleucine biosynthesis, pyruvate => valine / 2-oxobutanoate => isoleucine (module M00019, complete in this genome)]
Step 1: Pyruvate <=> (S)-2-Acetolactate. (S)-2-Acetolactate + CO2 <=> 2 Pyruvate (R00226, EC 2.2.1.6). Catalysed by acetolactate synthase I/II/III large subunit: 107276121, ALS (4329450), ALS2 (4335672); acetolactate synthase I/III small subunit: 4329938, 4350218.
Step 2: (S)-2-Acetolactate <=> 3-Hydroxy-3-methyl-2-oxobutanoic acid (R05071, EC 1.1.1.86). Catalysed by ketol-acid reductoisomerase: 4325375, 4339677.
Step 3: 3-Hydroxy-3-methyl-2-oxobutanoic acid => (R)-2,3-Dihydroxy-3-methylbutanoate. (R)-2,3-Dihydroxy-3-methylbutanoate + NADP+ <=> 3-Hydroxy-3-methyl-2-oxobutanoic acid + NADPH + H+ (R04440, EC 1.1.1.86). Catalysed by ketol-acid reductoisomerase: 4325375, 4339677.
Alternative to steps 2-3: (S)-2-Acetolactate => (R)-2,3-Dihydroxy-3-methylbutanoate. (R)-2,3-Dihydroxy-3-methylbutanoate + NADP+ <=> (S)-2-Acetolactate + NADPH + H+ (R04439, EC 1.1.1.86). Catalysed by ketol-acid reductoisomerase: 4325375, 4339677.
Step 4: (R)-2,3-Dihydroxy-3-methylbutanoate <=> 3-Methyl-2-oxobutanoic acid. (R)-2,3-Dihydroxy-3-methylbutanoate <=> 3-Methyl-2-oxobutanoic acid + H2O (R04441, EC 4.2.1.9). Catalysed by dihydroxy-acid dehydratase: 4346318.
Step 5: 3-Methyl-2-oxobutanoic acid <=> L-Valine. L-Valine + 2-Oxoglutarate <=> 3-Methyl-2-oxobutanoic acid + L-Glutamate (R01214, EC 2.6.1.42). Catalysed by branched-chain amino acid aminotransferase: 136356559, 4331322, 4332151, 4336645, 4339583.
Step 6: New starting compound: 2-Oxobutanoate <=> (S)-2-Aceto-2-hydroxybutanoate. Pyruvate + 2-Oxobutanoate <=> (S)-2-Aceto-2-hydroxybutanoate + CO2 (R08648, EC 2.2.1.6). Catalysed by acetolactate synthase I/II/III large subunit: 107276121, ALS, ALS2; acetolactate synthase I/III small subunit: 4329938, 4350218.
Step 7: (S)-2-Aceto-2-hydroxybutanoate <=> (R)-3-Hydroxy-3-methyl-2-oxopentanoate (R05069, EC 1.1.1.86). Catalysed by ketol-acid reductoisomerase: 4325375, 4339677.
Step 8: (R)-3-Hydroxy-3-methyl-2-oxopentanoate => (R)-2,3-Dihydroxy-3-methylpentanoate. (R)-2,3-Dihydroxy-3-methylpentanoate + NADP+ <=> (R)-3-Hydroxy-3-methyl-2-oxopentanoate + NADPH + H+ (R05068, EC 1.1.1.86). Catalysed by ketol-acid reductoisomerase: 4325375, 4339677.
Step 9: (R)-2,3-Dihydroxy-3-methylpentanoate <=> (S)-3-Methyl-2-oxopentanoic acid. (R)-2,3-Dihydroxy-3-methylpentanoate <=> (S)-3-Methyl-2-oxopentanoic acid + H2O (R05070, EC 4.2.1.9). Catalysed by dihydroxy-acid dehydratase: 4346318.
Step 10: (S)-3-Methyl-2-oxopentanoic acid <=> L-Isoleucine. L-Isoleucine + 2-Oxoglutarate <=> (S)-3-Methyl-2-oxopentanoic acid + L-Glutamate (R02199, EC 2.6.1.42). Catalysed by branched-chain amino acid aminotransferase: 136356559, 4331322, 4332151, 4336645, 4339583.
